Glycerophospholipid metabolism in Cryptobacterium curtum DSM 15641
Subsystem of 469378.5 (emmamglass/ProbioticsAndWomensHealth), a genome-scale metabolic model of Cryptobacterium curtum DSM 15641. It holds 11 reactions and 11 genes.
The model file names no subsystems; reactions are grouped by the subsystem or pathway that their identifiers have in BiGG, VMH, KEGG or MetaCyc, so a group may be only a fragment of its pathway.
The model names genes by KEGG entries, such as ccu:Ccur_05830. These are probably homologs, not this organism's own genes.

1. Cholinephosphate Cytidylyltransferase (rxn31777_c), EC 2.7.7.15
   Phosphocholine + CTP <=> CDPcholine + PPi  (cytosol)
   Genes: ccu:Ccur_05830 or pit:PIN17_A0659

2. RXN-6841 (rxn28327_c), EC 1.1.5.3, 1.1.99.5
   Glycerol-3-phosphate + FAD <=> Glycerone-phosphate + FADH2  (cytosol)
   Genes: roc:HF520_04915

3. 1.1.1.8-RXN (rxn37873_c), EC 1.1.1.94
   NAD + Glycerol-3-phosphate <=> NADH + H+ + Glycerone-phosphate  (cytosol)
   Genes: ccu:Ccur_06910

4. Glycerol-3-Phosphate Dehydrogenase (Nad(P)+)-(Nadp) (rxn31786_c), EC 1.1.1.94
   NADP + Glycerol-3-phosphate <=> NADPH + H+ + Glycerone-phosphate  (cytosol)
   Genes: ccu:Ccur_06910

5. Phsophatidyl-L-serine carboxy-lyase (rxn06090_c), EC 4.1.1.65
   ps_BS + H+ <=> Phosphatidylethanolamine + CO2  (cytosol)
   Genes: lst:LSS_02669 or lwl:FHG68_12300 or lbi:LEPBI_I2554

6. Phosphatidylethanolamine phosphatidohydrolase (rxn06086_c), EC 3.1.4.4
   H2O + Phosphatidylethanolamine <=> H+ + Aminoethanol + 1,2-diacyl-sn-glycerol 3-phosphate  (cytosol)
   Genes: bcai:K788_0002907

7. Phosphatidylcholine phosphatidohydrolase (rxn05963_c), EC 3.1.4.4
   Lecithin + H2O <=> Choline + H+ + 1,2-diacyl-sn-glycerol 3-phosphate  (cytosol)
   Genes: bcai:K788_0002907

8. CTP:phosphatidate cytidyltransferase (rxn06043_c), EC 2.7.7.41
   CTP + 1,2-diacyl-sn-glycerol 3-phosphate <=> CDP-diacylglycerol + PPi  (cytosol)
   Genes: ccu:Ccur_10900

9. Cdp-Diacylglycerol:Phosphatidylglycerol 3-Phosphatidyltransferase (rxn06081_c), EC 2.7.8.-
   CDP-diacylglycerol + Phosphatidylglycerol <=> Cardiolipin + CMP + H+  (cytosol)
   Genes: ccu:Ccur_07280

10. Phosphatidylglycerophosphate phosphohydrolase (rxn06080_c), EC 3.1.3.27
   Phosphatidylglycerophosphate + H2O <=> Phosphatidylglycerol + Phosphate  (cytosol)
   Genes: pos:DT070_03870

11. CTP:sn-glycerol-3-phosphate cytidylyltransferase (rxn00621_c), EC 2.7.7.39
   CTP + Glycerol-3-phosphate <=> CDPglycerol + PPi  (cytosol)

Genes: ccu:Ccur_05830, pit:PIN17_A0659, roc:HF520_04915, lst:LSS_02669, lwl:FHG68_12300, lbi:LEPBI_I2554, bcai:K788_0002907, ccu:Ccur_10900, pos:DT070_03870, ccu:Ccur_07280, ccu:Ccur_06910